SRR22360834_bin.7 (ParkinsonLab/Chicken_microbiome): tRNA charging
Organism: an organism or community that the file does not name
9 reactions and 9 genes.

1. L-Tyrosine:tRNA(Tyr) ligase (AMP-forming) (rxn06280_c0), EC 6.1.1.1
   ATP + L-Tyrosine + tRNA(Tyr) <=> AMP + H+ + PPi + L-Tyrosyl-tRNA(Tyr)  (cytosol)
   Genes: k141_58118_3466_2270
   KEGG R02918; MetaNetX MNXR105001

2. L-Alanine:tRNA(Ala) ligase (AMP-forming) (rxn06300_c0), EC 6.1.1.7
   ATP + L-Alanine + tRNA(Ala) <=> AMP + H+ + PPi + L-Alanyl-tRNA  (cytosol)
   Genes: k141_78843_1506_1
   KEGG R03038; MetaNetX MNXR107903

3. L-Asparagine:tRNA(Asn) ligase (AMP-forming) (rxn06434_c0), EC 6.1.1.22
   ATP + L-Asparagine + tRNA(Asn) <=> AMP + H+ + PPi + Asn-tRNA(Asn)  (cytosol)
   Genes: k141_31824_1202_2590
   KEGG R03648; MetaNetX MNXR96064

4. L-Histidine:tRNA(His) ligase (AMP-forming) (rxn06439_c0), EC 6.1.1.21
   ATP + L-Histidine + tRNA(His) <=> AMP + H+ + PPi + L-Histidyl-tRNA(His)  (cytosol)
   Genes: k141_10858_4355_3366
   KEGG R03655; MetaNetX MNXR100643

5. L-Isoleucine:tRNA(Ile) ligase (AMP-forming) (rxn06440_c0), EC 6.1.1.5
   ATP + L-Isoleucine + tRNA(Ile) => AMP + H+ + PPi + L-Isoleucyl-tRNA(Ile)  (cytosol)
   Genes: k141_42895_8_2575
   KEGG R03656; MetaNetX MNXR100820

6. L-Methionine:tRNAMet ligase (AMP-forming) (rxn06443_c0), EC 6.1.1.10
   ATP + L-Methionine + tRNA(Met) <=> AMP + H+ + PPi + L-Methionyl-tRNA  (cytosol)
   Genes: k141_13543_1413_2834
   KEGG R03659; MetaNetX MNXR101488

7. L-Proline:tRNA(Pro) ligase (AMP-forming) (rxn06445_c0), EC 6.1.1.15
   ATP + L-Proline + tRNA(Pro) <=> AMP + 2 H+ + PPi + L-Prolyl-tRNA(Pro)  (cytosol)
   Genes: k141_59639_1526_108
   KEGG R03661; MetaNetX MNXR103208

8. L-Valine:tRNAVal ligase (AMP-forming) (rxn06449_c0), EC 6.1.1.9
   ATP + L-Valine + tRNA(Val) <=> AMP + H+ + PPi + L-Valyl-tRNA(Val)  (cytosol)
   Genes: k141_42895_41_2575
   KEGG R03665; MetaNetX MNXR105186

9. Lysyl-tRNA synthetase (rxn08857_c0), EC 6.1.1.6
   ATP + L-Lysine + tRNA(Lys) <=> AMP + H+ + PPi + L-Lysine-tRNA (Lys)  (cytosol)
   Genes: k141_59373_2433_964
   KEGG R03658; MetaNetX MNXR101264